Alanine, aspartate and glutamate metabolism in Lentilactobacillus parabuchneri
Subsystem of Lactobacillus parabuchneri strain FAM23168 (Tjmoutinho/Lactobacillus), a genome-scale metabolic model of Lentilactobacillus parabuchneri. It holds 13 reactions and 17 genes.
The model file names no subsystems; reactions are grouped by the subsystem or pathway that their identifiers have in BiGG, VMH, KEGG or MetaCyc, so a group may be only a fragment of its pathway.

reaction | equation | compartment | EC | gene rule | PMID
Succinate-semialdehyde:NADP+ oxidoreductase | H2O + NADP + 4-Oxobutanoate => NADPH + Succinate + 2 H+ | cytosol | 1.2.1.16, 1.2.1.79 | 152331_._22_._peg_._507 | -
N-Acetyl-L-aspartate amidohydrolase | H2O + N-Acetyl-L-aspartate <=> Acetate + L-Aspartate | cytosol | 3.5.1.15 | 152331_._22_._peg_._1887 | -
L-aspartate:L-glutamine amido-ligase (AMP-forming) | H2O + ATP + L-Aspartate + L-Glutamine => PPi + AMP + L-Glutamate + 2 H+ + L-Asparagine | cytosol | 6.3.5.4 | 152331_._22_._peg_._1928 | -
L-Glutamate:ammonia ligase (ADP-forming) | ATP + NH3 + L-Glutamate => ADP + Phosphate + L-Glutamine + H+ | cytosol | 6.3.1.2 | 152331_._22_._peg_._1999 | -
L-Glutamate:NADP+ oxidoreductase (transaminating) | NADP + 2 L-Glutamate <=> NADPH + 2-Oxoglutarate + L-Glutamine + H+ | cytosol | 1.4.1.13 | 152331_._22_._peg_._726 and 152331_._22_._peg_._727 | -
L-Glutamate:NADP+ oxidoreductase (deaminating) | H2O + NADP + L-Glutamate <=> NADPH + NH3 + 2-Oxoglutarate + H+ | cytosol | 1.4.1.3, 1.4.1.4 | 152331_._22_._peg_._694 | -
L-Aspartate:2-oxoglutarate aminotransferase | 2-Oxoglutarate + L-Aspartate <=> L-Glutamate + Oxaloacetate | cytosol | 2.6.1.1 | 152331_._22_._peg_._1249 or 152331_._22_._peg_._197 or 152331_._22_._peg_._2087 or 152331_._22_._peg_._535 or 152331_._22_._peg_._698 | -
L-Asparagine amidohydrolase | H2O + L-Asparagine => NH3 + L-Aspartate | cytosol | 3.5.1.1, 3.5.1.38 | 152331_._22_._peg_._1264 | -
L-Citrulline:L-aspartate ligase (AMP-forming) | ATP + L-Aspartate + Citrulline <=> PPi + AMP + 2 H+ + L-Argininosuccinate | cytosol | 6.3.4.5 | 152331_._22_._peg_._66 | -
2-(Nomega-L-arginino)succinate arginine-lyase (fumarate-forming) | L-Argininosuccinate <=> L-Arginine + Fumarate | cytosol | 4.3.2.1 | 152331_._22_._peg_._65 | -
L-Aspartate ammonia-lyase | L-Aspartate <=> NH3 + Fumarate | cytosol | 3.5.1.38, 4.3.1.1 | 152331_._22_._peg_._2356 | -
Succinate-semialdehyde:NAD+ oxidoreductase | H2O + NAD + 4-Oxobutanoate => NADH + Succinate + 2 H+ | cytosol | 1.2.1.16, 1.2.1.24 | 152331_._22_._peg_._507 | -
Carbon-dioxide:ammonia ligase (ADP-forming,carbamate-phosphorylating) | H2O + 2 ATP + CO2 + NH3 <=> 2 ADP + Phosphate + 3 H+ + Carbamoylphosphate | cytosol | 6.3.4.16, 6.3.4.16- | 152331_._22_._peg_._1658 | -

Genes: 152331_._22_._peg_._507, 152331_._22_._peg_._1928, 152331_._22_._peg_._65, 152331_._22_._peg_._1887, 152331_._22_._peg_._1999, 152331_._22_._peg_._1658, 152331_._22_._peg_._694, 152331_._22_._peg_._1249, 152331_._22_._peg_._197, 152331_._22_._peg_._2087, 152331_._22_._peg_._535, 152331_._22_._peg_._698, 152331_._22_._peg_._66, 152331_._22_._peg_._726, 152331_._22_._peg_._727, 152331_._22_._peg_._1264, 152331_._22_._peg_._2356